# Cardiolipin Biosynthesis CL(11:0/a-15:0/19:0/25:0) (SMP0260578)

Organism: Mus musculus
Category: Metabolite Pathway / Metabolic

## Description
Cardiolipin (CL) is an important component of the inner mitochondrial membrane where it constitutes about 20% of the total lipid composition. It is essential for the optimal function of numerous enzymes that are involved in mitochondrial energy metabolism (Wikipedia). Cardiolipin biosynthesis occurs mainly in the mitochondria, but there also exists an alternative synthesis route for CDP-diacylglycerol that takes place in the endoplasmic reticulum. This second route may supplement this pathway. All membrane-localized enzymes are coloured dark green in the image. First, dihydroxyacetone phosphate (or glycerone phosphate) from glycolysis is used by the cytosolic enzyme glycerol-3-phosphate dehydrogenase [NAD(+)] to synthesize sn-glycerol 3-phosphate. Second, the mitochondrial outer membrane enzyme glycerol-3-phosphate acyltransferase esterifies an acyl-group to the sn-1 position of sn-glycerol 3-phosphate to form 1-acyl-sn-glycerol 3-phosphate (lysophosphatidic acid or LPA). Third, the enzyme 1-acyl-sn-glycerol-3-phosphate acyltransferase converts LPA into phosphatidic acid (PA or 1,2-diacyl-sn-glycerol 3-phosphate) by esterifying an acyl-group to the sn-2 position of the glycerol backbone. PA is then transferred to the inner mitochondrial membrane to continue cardiolipin synthesis. Fourth, magnesium-dependent phosphatidate cytidylyltransferase catalyzes the conversion of PA into CDP-diacylglycerol. Fifth, CDP-diacylglycerol--glycerol-3-phosphate 3-phosphatidyltransferase synthesizes phosphatidylglycerophosphate (PGP). Sixth, phosphatidylglycerophosphatase and protein-tyrosine phosphatase dephosphorylates PGP to form phosphatidylglycerol (PG). Last, cardiolipin synthase catalyzes the synthesis of cardiolipin by transferring a phosphatidyl group from a second CDP-diacylglycerol to PG. It requires a divalent metal cation cofactor.

## References
PMID 3027100, PMID 3755721, PMID 3015943, PMID 1721057, PMID 16682971, PMID 16141072